One subsystem of BT (cumbof/muODE), a genome-scale metabolic model of an organism or community that the file does not name: 3 reactions and 1 gene.

reaction | equation | compartment | EC | gene rule | PMID
Acetate:CoA ligase (AMP-forming) | ATP + CoA + Acetate => H+ + AMP + PPi + Acetyl-CoA | cytosol | 6.2.1.1 | CP092641_1_1648 | -
ATP:acetate adenylyltransferase | ATP + Acetate => PPi + Acetyl adenylate | cytosol | 6.2.1.1 | CP092641_1_1648 | -
acetyl adenylate:CoA acetyltransferase | CoA + Acetyl adenylate => H+ + AMP + Acetyl-CoA | cytosol | 6.2.1.1 | CP092641_1_1648 | -

Subsystem: PWY-8328